One subsystem of CP061848 (sDiegoMart/coralme), a genome-scale metabolic model of an organism or community that the file does not name: 6 reactions and 5 genes.
The model file names no subsystems; reactions are grouped by the subsystem or pathway that their identifiers have in BiGG, VMH, KEGG or MetaCyc, so a group may be only a fragment of its pathway.

- H2O + Acetyl-CoA + Glyoxylate → H+ + CoA + L-Malate in the cytosol. Malate synthase (EC 2.3.3.9), encoded by G_PA14_06290. Rhea 18181, 18182; KEGG R00472; MetaNetX MNXR101347.
- NAD+ + L-Malate → NADH + Pyruvate + CO2 in the cytosol. Malic enzyme (NAD) (EC 1.1.1.38, 1.1.1.39, 1.1.1.40), encoded by G_PA14_66680. Rhea 12653, 12654; KEGG R00214; MetaNetX MNXR101446.
- NADP+ + L-Malate → NADPH + Pyruvate + CO2 in the cytosol. Malic enzyme (NADP) (EC 1.1.1.40), encoded by G_PA14_66680. Rhea 18253, 18254; KEGG R00216; MetaNetX MNXR101443.
- H2O + Diphosphate → 2 Phosphate + H+ in the cytosol. Inorganic diphosphatase (EC 3.6.1.1), encoded by G_PA14_11690. Rhea 24576, 24577; KEGG R00004; MetaNetX MNXR100808.
- H2O + CO2 + Phosphoenolpyruvate → Phosphate + H+ + Oxaloacetate in the cytosol. Phosphoenolpyruvate carboxylase (EC 4.1.1.31), encoded by G_PA14_16690. Rhea 23072, 23073; KEGG R00345; MetaNetX MNXR103096.
- ATP + Oxaloacetate → ADP + CO2 + Phosphoenolpyruvate in the cytosol. Phosphoenolpyruvate carboxykinase (EC 4.1.1.49), encoded by G_PA14_68580. Rhea 18617, 18618; KEGG R00341; MetaNetX MNXR103099.

Subsystem: Anaplerotic Reactions